LYSINE METABOLISM in an organism or community that the file does not name
Subsystem of iCHO2101 (LewisLabUCSD/iCHO3K), a genome-scale metabolic model of an organism or community that the file does not name. It holds 27 reactions and 41 genes.

1. AAPSAS
   H+ + H2O + 1-piperideine-6-carboxylate <=> L-allysine  (cytosol)

2. L-2-Aminoadipate-6-semialdehyde:NAD+ 6-oxidoreductase Lysine degradation EC:1.2.1.31 (AASAD3)
   NAD(1-) + H2O + L-allysine <=> 2 H+ + NADH(2-) + L-2-aminoadipate(1-)  (cytosol)
   Genes: 100756509

3. 2-aminoadipate transaminase, irreversible (AATAi)
   2-Oxoglutarate + L-2-aminoadipate(1-) <=> L-glutamate(1-) + 2-oxoadipate(2-)  (cytosol)
   Genes: 100771752

4. L-2-aminoadipate shuttle (cytosol/mitochondria) (2AMADPTm)
   2-Oxoglutarate [mitochondrion] + L-2-aminoadipate(1-) [cytosol] <=> 2-Oxoglutarate [cytosol] + L-2-aminoadipate(1-) [mitochondrion]
   Genes: 100756680

5. L-2-Aminoadipate:2-oxoglutarate aminotransferase Lysine biosynthesis / Lysine degradation EC:2.6.1.39 (r0450)
   2-Oxoglutarate + L-2-aminoadipate(1-) <=> L-glutamate(1-) + 2-oxoadipate(2-)  (mitochondrion)

6. 2-Oxoadipate:lipoamde 2-oxidoreductase(decarboxylating and acceptor-succinylating) (mitochondria) (2OXOADOXm), EC 1.2.1.52, 1.2.4.2, 1.8.1.4
   NAD(1-) + CoA + 2-oxoadipate(2-) => NADH(2-) + CO2 + Glutaryl-CoA(5-); pentanedioyl-CoA  (mitochondrion)
   Genes: (100764862) and (100758466) and (100689437) or (100769436) and (100758466) and (100689437) or (100753689) and (100758466) and (100689437)

7. N6-(L-1,3-Dicarboxypropyl)-L-lysine:NAD+ oxidoreductase; N6-(L-1,3-Dicarboxypropyl)-L-lysine:NAD+ oxidoreductase (L-glutamate-forming) Lysine degradation EC:1.5.1.9 (r0525)
   H2O + NAD(1-) + L-saccharopinate(1-) <=> H+ + NADH(2-) + L-glutamate(1-) + L-allysine  (mitochondrion)

8. L-aminoadipate-semialdehyde dehydrogenase (NADH), mitochondrial (AASAD3m), EC 1.2.1.31
   H2O + NAD(1-) + L-allysine => 2 H+ + NADH(2-) + L-2-aminoadipate(1-)  (mitochondrion)
   Genes: 100756509

9. 4-Trimethylammoniobutanoate,2-oxoglutarate:oxygen oxidoreductase (3-hydroxylating) (BBHOX), EC 1.14.11.1
   O2 + 2-Oxoglutarate + 4-(trimethylammonio)butanoate => CO2 + L-Carnitine + Succinate  (cytosol)
   Genes: 100759730

10. trimethyllysine dioxygenase (TMLYSOX), EC 1.14.11.8
   O2 + 2-Oxoglutarate + N6,N6,N6-Trimethyl-L-lysine => H+ + CO2 + Succinate + 3-Hydroxy-N6,N6,N6-trimethyl-L-lysine  (cytosol)
   Genes: 100757720

11. glycine hydroxymethyltransferase (GHMT3), EC 4.1.2.-
   H+ + 3-Hydroxy-N6,N6,N6-trimethyl-L-lysine => Glycine + 4-trimethylammoniobutanal  (cytosol)
   Genes: 100773080

12. 4-trimethylaminobutyraldehyde dehydrogenase (TMABADH), EC 1.2.1.47
   NAD(1-) + H2O + 4-trimethylammoniobutanal => 2 H+ + NADH(2-) + 4-(trimethylammonio)butanoate  (cytosol)
   Genes: 100758951

13. Procollagen-lysine 1, 2-oxoglutarate 5-dioxygenase (PCLYSOX), EC 1.14.11.4
   O2 + 2-Oxoglutarate + Procollagen L-lysine => CO2 + Succinate + erythro-5-hydroxy-L-lysine (part of procollagen)  (cytosol)
   Genes: (100762939) or (100763844)

14. Procollagen galactosyltransferase (PCLGALTr)
   UDP-D-galactose(2-) + erythro-5-hydroxy-L-lysine (part of procollagen) => UDP + galactosylated erythro-5-hydroxy-L-lysine (part of procollagen)  (cytosol)
   Genes: (100774081) or (100764465)

15. glycine hydroxymethyltransferase, mitochondrial (GHMT3m), EC 4.1.2.-
   H+ + 3-Hydroxy-N6,N6,N6-trimethyl-L-lysine => Glycine + 4-trimethylammoniobutanal  (mitochondrion)
   Genes: 100754714

16. hydroxylysine kinase (HOLYSK), EC 2.7.1.81
   GTP + erythro-5-hydroxy-L-lysine => H+ + GDP + 5-Phosphonooxy-L-lysine  (cytosol)
   Genes: 100756410

17. 5-phosphonooxy-L-lysine phosphate-lyase (AGXT2L2), EC 4, 4.2.3.134
   H2O + 5-Phosphonooxy-L-lysine => Ammonium + phosphate + L-allysine  (cytosol)

18. histone-lysine N-methyltransferase, nuclear (LYSMTF1n)
   Peptidyl-L-lysine + S-Adenosyl-L-methionine => Histone N6-methyl-L-lysine + S-Adenosyl-L-homocysteine  (nucleus)
   Genes: (100754544) or (100771005) or (100755145) or (100764568) or (100767175) or (100774155) or (100765697) or (100767367) or (100774411) or (100753962) or (100756731) or (100758055) or (100765637) or (100760424) or (100769417)

19. histone-lysine N-methyltransferase, nuclear (LYSMTF2n)
   S-Adenosyl-L-methionine + Histone N6-methyl-L-lysine => S-Adenosyl-L-homocysteine + Protein N6,N6-dimethyl-L-lysine  (nucleus)
   Genes: (100754544) or (100771005) or (100755145) or (100764568) or (100767175) or (100774155) or (100765697) or (100767367) or (100774411) or (100753962) or (100756731) or (100758055) or (100765637) or (100760424) or (100769417)

20. histone-lysine N-methyltransferase, nuclear (LYSMTF3n), EC 2.1.1.60
   S-Adenosyl-L-methionine + Protein N6,N6-dimethyl-L-lysine => S-Adenosyl-L-homocysteine + Protein N6,N6,N6-trimethyl-L-lysine  (nucleus)
   Genes: (100754544) or (100771005) or (100755145) or (100764568) or (100767175) or (100774155) or (100765697) or (100767367) or (100774411) or (100753962) or (100756731) or (100758055) or (100765637) or (100760424) or (100769417) or (100766475)

21. protein lysine peptidase (endoplasmic reticulum) (PLYSPSer)
   H2O + Protein N6,N6,N6-trimethyl-L-lysine => peptide sans lysine + N6,N6,N6-Trimethyl-L-lysine  (endoplasmic reticulum)
   Genes: (100769695 and 100755739 and 100753146) and (100762175 and 100752256)

22. L-lysine oxidase, peroxisomal (LYSOXp), EC 1.4.3.14
   H2O + O2 + L-lysinium(1+) => Hydrogen peroxide + Ammonium + 6-amino-2-oxohexanoic acid  (peroxisome)

23. PPD2CSPp
   6-amino-2-oxohexanoic acid => H2O + 1-piperideine-2-carboxylate  (peroxisome)

24. delta1-piperideine-2-carboxylate reductase, perixosomal (1PPDCRp), EC 1.5.1.1, 1.5.1.21
   H+ + NADH(2-) + 1-piperideine-2-carboxylate => NAD(1-) + L-pipecolic acid; piperidine-2-carboxylic acid  (peroxisome)

25. L-pipecolate oxidase, peroxisomal (LPCOXp), EC 1.5.3.7
   O2 + L-pipecolic acid; piperidine-2-carboxylic acid => H+ + Hydrogen peroxide + 1-piperideine-6-carboxylate  (peroxisome)
   Genes: 100765858

26. saccharopine dehydrogenase (NADP, L-lysine forming), mitochondrial (SACCD3m), EC 1.5.1.8
   H+ + NADPH(-4) + 2-Oxoglutarate + L-lysinium(1+) => H2O + NADP(-3) + L-saccharopinate(1-)  (mitochondrion)
   Genes: 100751161

27. saccharopine dehydrogenase (NAD, L-glutamate forming), mitochondrial (SACCD4m), EC 1.5.1.10, 1.5.1.9
   H2O + NADP(-3) + L-saccharopinate(1-) => H+ + NADPH(-4) + L-glutamate(1-) + L-allysine  (mitochondrion)
   Genes: 100751161